Ribosome - Bordetella bronchiseptica MO149
KEGG pathway bbm03010
Organism: Bordetella bronchiseptica MO149 (Prokaryotes > Bacteria > Betaproteobacteria > Bordetella)
The steps and any description are KEGG's general ones. This genome's genes are matched to them by orthology.
Class: Genetic Information Processing > Translation

Genes
- rpsA (BN115_3255): 30S ribosomal protein S1 [K02945]
- rpsB (BN115_2518): 30S ribosomal protein S2 [K02967]
- rpsC (BN115_0033): 30S ribosomal protein S3 [K02982]
- rpsD (BN115_0054): 30S ribosomal protein S4 [K02986]
- rpsE (BN115_0046): 30S ribosomal protein S5 [K02988]
- rpsF (BN115_3123): 30s ribosomal protein s6 [K02990]
- rpsG (BN115_0023): 30S ribosomal protein S7 [K02992]
- rpsH (BN115_0043): 30S ribosomal protein S8 [K02994]
- rpsI (BN115_4032): 30s ribosomal protein S9 [K02996]
- rpsJ (BN115_0026): 30S ribosomal protein S10 [K02946]
- rpsK (BN115_0053): 30S ribosomal protein S11 [K02948]
- rpsL (BN115_0022): 30S ribosomal protein S12 [K02950]
- rpsM (BN115_0052): 30S ribosomal protein S13 [K02952]
- rpsN (BN115_0042): 30S ribosomal protein S14 [K02954]
- rpsO (BN115_3554): 30S ribosomal protein S15 [K02956]
- rpsP (BN115_1963): 30S ribosomal protein S16 [K02959]
- rpsQ (BN115_0036): 30S ribosomal protein S17 [K02961]
- rpsR (BN115_3121): 30s ribosomal protein s18 [K02963]
- rpsS (BN115_0031): 30S ribosomal protein S19 [K02965]
- rpst (BN115_3034): 30s ribosomal protein s20 [K02968]
- rpsU (BN115_1988): 30S ribosomal protein S21 [K02970]
- rplA (BN115_0011): 50S ribosomal protein L1 [K02863]
- rplB (BN115_0030): 50S ribosomal protein L2 [K02886]
- rplC (BN115_0027): 50S ribosomal protein L3 [K02906]
- rplD (BN115_0028): 50S ribosomal protein L4 [K02926]
- rplE (BN115_0041): 50S ribosomal protein L5 [K02931]
- rplF (BN115_0044): 50S ribosomal protein L6 [K02933]
- rplL (BN115_0013): 50S ribosomal protein L7/L12 [K02935]
- rplI (BN115_3120): 50s ribosomal protein l9 [K02939]
- rplJ (BN115_0012): 50S ribosomal protein L10 [K02864]
- rplK (BN115_0010): 50S ribosomal protein L11 [K02867]
- rplM (BN115_4033): 50s ribosomal protein L13 [K02871]
- rplN (BN115_0039): 50S ribosomal protein L14 [K02874]
- rplO (BN115_0048): 50S ribosomal protein L15 [K02876]
- rplP (BN115_0034): 50S ribosomal protein L16 [K02878]
- BN115_0056: 50S ribosomal protein L17 [K02879]
- rplR (BN115_0045): 50S ribosomal protein L18 [K02881]
- rplS (BN115_3231): 50S ribosomal protein L19 [K02884]
- rplT (BN115_2997): 50s ribosomal protein [K02887]
- rplU (BN115_0300): 50S ribosomal protein L21 [K02888]
- rplV (BN115_0032): 50S ribosomal protein L22 [K02890]
- rplW (BN115_0029): 50S ribosomal protein L23 [K02892]
- rplX (BN115_0040): 50S ribosomal protein L24 [K02895]
- rplY (BN115_0871): 50S ribosomal protein L25 [K02897]
- rpmA (BN115_0299): 50S ribosomal protein L27 [K02899]
- rpmB (BN115_1780): 50S ribosomal protein L28 [K02902]
- rpmC (BN115_0035): 50S ribosomal protein L29 [K02904]
- rpmD (BN115_0047): 50S ribosomal protein L30 [K02907]
- BN115_1890: 50S ribosomal protein L31 [K02909]
- rpmF (BN115_3432): 50s ribosomal protein l32 [K02911]
- rpmG (BN115_1779): 50S ribosomal protein L33 [K02913]
- rpmH (BN115_4646): 50S ribosomal protein L34 [K02914]
- rpmI (BN115_2998): 50s ribosomal protein l35 [K02916]
- rpmJ (BN115_0051): 50S ribosomal protein l36 [K02919]
- 16S_rRNA-2: 16S ribosomal RNA [K01977]
- 16S_rRNA-3: 16S ribosomal RNA [K01977]
- 16S_rRNA-1: 16S ribosomal RNA [K01977]
- 23S_rRNA-1: 23S ribosomal RNA [K01980]
- 23S_rRNA-2: 23S ribosomal RNA [K01980]
- 23S_rRNA-3: 23S ribosomal RNA [K01980]
- 5S_rRNA-1: 5S ribosomal RNA [K01985]
- 5S_rRNA-3: 5S ribosomal RNA [K01985]
- 5S_rRNA-2: 5S ribosomal RNA [K01985]
